Citric Acid Cycle in an organism or community that the file does not name
Subsystem of lane121s003996_shovill (franciscozorrilla/soil_auxo), a genome-scale metabolic model of an organism or community that the file does not name. It holds 10 reactions and 15 genes.
The model file names no subsystems; reactions are grouped by the subsystem or pathway that their identifiers have in BiGG, VMH, KEGG or MetaCyc, so a group may be only a fragment of its pathway.

1. Fumarate reductase, EC 1.3.99.1
   2-Demethylmenaquinol 8 + Fumarate => 2-Demethylmenaquinone 8 + Succinate  (cytosol)

2. Succinyl-CoA synthetase (ADP-forming), EC 6.2.1.5
   ATP + CoA + Succinate <=> ADP + Phosphate + Succinyl-CoA  (cytosol)
   Genes: contig00003_248 and contig00003_249

3. Fumarase, EC 4.2.1.2
   Fumarate + H2O <=> L-Malate  (cytosol)
   Genes: contig00001_220

4. Malate dehydrogenase, EC 1.1.1.299, 1.1.1.37
   L-Malate + NAD+ <=> H+ + NADH + Oxaloacetate  (cytosol)
   Genes: contig00013_7

5. Citrate synthase, EC 2.3.3.1, 2.3.3.16, 2.3.3.3
   Acetyl-CoA + H2O + Oxaloacetate => Citrate + CoA + H+  (cytosol)
   Genes: contig00005_72 or contig00013_9

6. Aconitate hydratase, EC 4.2.1.3
   Citrate <=> Isocitrate  (cytosol)
   Genes: contig00007_84

7. Isocitrate dehydrogenase (NADP), EC 1.1.1.42
   Isocitrate + NADP+ <=> 2-Oxoglutarate + CO2 + NADPH  (cytosol)
   Genes: contig00013_8

8. 2-Oxogluterate dehydrogenase, EC 1.2.1.52, 1.2.4.2, 1.8.1.4, 2.3.1.61
   2-Oxoglutarate + CoA + NAD+ => CO2 + NADH + Succinyl-CoA  (cytosol)
   Genes: contig00002_448 and contig00002_449 and contig00003_97

9. 2 oxoglutarate decarboxylase, EC 4.1.1.71
   2-Oxoglutarate + H+ => CO2 + Succinic semialdehyde  (cytosol)
   Genes: contig00020_23

10. Succinate dehydrogenase, EC 1.3.5.1
   FADH2 + Fumarate => FAD + Succinate  (cytosol)
   Genes: contig00006_203 and contig00006_204 and contig00006_205